Organism: Escherichia coli
Category: Metabolic

## Summary
Phospholipids are membrane components in E. coli. The major phospholipids of E. coli are phosphatidylethanolamine, phosphatidylglycerol and cardiolipin. All phospholipids contain sn-glycerol-3-phosphate esterified with fatty acids at the sn-1 and sn-2 positions. The reaction starts from a glycerone phosphate (dihydroxyacetone phosphate) produced in glycolysis. The glycerone phosphate is transformed to a sn-glycerol 3-phosphate (glycerol 3 phosphate) by NADPH driven glycerol-3-phosphate dehydrogenase. Sn-glycerol 3-phosphate is transformed to a 1-acyl-sn-glycerol 3-phosphate(1-oleyl-2-lyso-phosphatidate , 1-palmitoylglycerol 3-phosphate , 1-stearoyl-sn-glycerol 3-phosphate). This can be achieve by a sn-glycerol-3-phosphate 1-0-acyltransferase that interacts either with a long-chain acyl-CoA or with an acyl-[acp]. The 1-acyl-sn-glycerol 3-phosphate is transformed into a 1,2-diacyl-sn-glycerol 3-phosphate through a 1-acylglycerol-3-phosphate O-acyltransferase. This compound is then converted into a CPD-diacylglycerol through a CTP (phosphatidate cytididyltransferase. CPD-diacylglycerol can be transformed either to a L-1-phosphatidylserine or a L-1-phosphatidylglycerol-phosphate through a phosphatidylserine synthase or a phosphatidylglycerophosphate synthase respectively. The L-1-phosphatidylserine transforms into L-1-phosphatidylethanolamine through a phosphatidylserine decarboxylase, o the other hand L-1-phosphatidylglycerol-phosphate gets transformed into a L-1-phosphatidyl-glycerol through a phosphatidylglycerophosphatase. These 2 products combines produce a cardiolipin and a ethanolamine. The L-1 phosphatidyl-glycerol can also interact with cardiolipin synthase resulting in a glycerol and a cardiolipin.

## References
PMID 26443744

Pathway: Phospholipid Biosynthesis CL(14:1(9Z)/16:0/16:1(9Z)/16:1(11Z)) (PW760287)